KBase model GCF_001729525.1: Fatty Acid Degradation
Organism: Brevibacterium aurantiacum
6 reactions and 25 genes.
The model file names no subsystems; reactions are grouped by the subsystem or pathway that their identifiers have in BiGG, VMH, KEGG or MetaCyc, so a group may be only a fragment of its pathway.

reaction | equation | compartment | EC | gene rule | PMID
rxn01451_c0: (S)-3-Hydroxybutanoyl-CoA:NAD+ oxidoreductase | NAD + (S)-3-Hydroxybutyryl-CoA ⇌ NADH + H+ + Acetoacetyl-CoA | cytosol | 1.1.1.211, 1.1.1.35 | BLSMQ_RS15920 and BLSMQ_RS17700 and BLSMQ_RS09135 and BLSMQ_RS06970 and BLSMQ_RS10005 | -
rxn00178_c0: Acetyl-CoA:acetyl-CoA C-acetyltransferase | 2 Acetyl-CoA ⇌ CoA + Acetoacetyl-CoA | cytosol | 2.3.1.9 | BLSMQ_RS04795 or (BLSMQ_RS00975 and BLSMQ_RS10585 and BLSMQ_RS08815 and BLSMQ_RS11975) or (BLSMQ_RS10585 and BLSMQ_RS18420 and BLSMQ_RS08815 and BLSMQ_RS11975) | -
rxn10011_c0: acyl-CoA dehydrogenase (octanoyl-CoA) | NADH + H+ + (2E)-Octenoyl-CoA → NAD + Octanoyl-CoA | cytosol | - | BLSMQ_RS07405 and BLSMQ_RS01700 and BLSMQ_RS02920 and BLSMQ_RS01395 and BLSMQ_RS02720 and BLSMQ_RS02110 and BLSMQ_RS00480 | -
rxn10014_c0: acyl-CoA dehydrogenase (tetradecanoyl-CoA) | NADH + H+ + (2E)-Tetradecenoyl-CoA → NAD + Myristoyl-CoA | cytosol | - | BLSMQ_RS07405 and BLSMQ_RS01700 and BLSMQ_RS02920 and BLSMQ_RS01395 and BLSMQ_RS02720 and BLSMQ_RS02110 and BLSMQ_RS00480 | -
rxn02167_c0: (S)-3-Hydroxybutanoyl-CoA hydro-lyase | (S)-3-Hydroxybutyryl-CoA ⇌ H2O + Crotonyl-CoA | cytosol | 4.2.1.-, 4.2.1.17, 4.2.1.55 | BLSMQ_RS17920 and BLSMQ_RS00770 and BLSMQ_RS15780 and BLSMQ_RS05120 and BLSMQ_RS06980 and BLSMQ_RS15950 | -
rxn00872_c0: Butanoyl-CoA:oxygen 2-oxidoreductase | Crotonyl-CoA + FADH2 → FAD + H+ + Butyryl-CoA | cytosol | 1.3.3.6, 1.3.8.1, 1.3.99.- | BLSMQ_RS04825 | -

Genes: BLSMQ_RS15920, BLSMQ_RS17700, BLSMQ_RS09135, BLSMQ_RS06970, BLSMQ_RS10005, BLSMQ_RS04795, BLSMQ_RS00975, BLSMQ_RS10585, BLSMQ_RS08815, BLSMQ_RS11975, BLSMQ_RS18420, BLSMQ_RS07405, BLSMQ_RS01700, BLSMQ_RS02920, BLSMQ_RS01395, BLSMQ_RS02720, BLSMQ_RS02110, BLSMQ_RS00480, BLSMQ_RS04825, BLSMQ_RS17920, BLSMQ_RS00770, BLSMQ_RS15780, BLSMQ_RS05120, BLSMQ_RS06980, BLSMQ_RS15950